modelPP_SOD (edkerk/pcSecYeastSpecies): Reactions with no subsystem (part 20 of 128)
Organism: Komagataella phaffii GS115
18082 reactions and 849 genes.

3294. PAS chr4 0153 GPI G6 M9 cycle accumulation sec acc kar2p complex (PAS_chr4_0153_cycle_accumulation_sec_acc_Kar2p_complex)
   160 ATP + 160 H2O + PAS_chr4_0153_GPI_G6_M9_misf2 → 160 ADP + 160 Phosphate + 160 H+ + PAS_chr4_0153_GPI_G6_M9_misfolding_acc  (endoplasmic reticulum)

3295. PAS_chr3_1236_GPI_G6_Survaliancecplx formation of misfoled protein_Yos9p_Hrd3p_Hrd1p_Usa1p_Der1p (PAS_chr3_1236_ERADL_sec_Ubc6p_Ubc7p_Yos9p_Hrd1p_Hrd3p_Der1p_Usa1p_complex)
   PAS_chr3_1236_GPI_G6_misf_G4 → PAS_chr3_1236_GPI_G6_misf_G5  (endoplasmic reticulum)

3296. PAS chr3 1236 GPI G6 cycle accumulation (PAS_chr3_1236_cycle_accumulation)
   PAS_chr3_1236_GPI_G6_misf → PAS_chr3_1236_GPI_G6_misf2  (endoplasmic reticulum)

3297. PAS chr3 1236 GPI G6 cycle accumulation sec acc kar2p complex (PAS_chr3_1236_cycle_accumulation_sec_acc_Kar2p_complex)
   50 ATP + 50 H2O + PAS_chr3_1236_GPI_G6_misf2 → 50 ADP + 50 Phosphate + 50 H+ + PAS_chr3_1236_GPI_G6_misfolding_acc  (endoplasmic reticulum)

3298. PAS_chr3_1236_GPI_G6_COPII_GPI_ERGL1C_sec_Sec12p_Sar1p_Sec23p_Sec24p_Emp24p_Erp1p_Erp2p_Erv25p_Bos1p_Bet1p_complex Pre budding complex forming for GPI-anchored proteins (PAS_chr3_1236_COPII_GPI_ERGL1C_sec_Sec12p_Sar1p_Sec23p_Sec24p_Emp24p_Erp1p_Erp2p_Erv25p_Bos1p_Bet1p_complex)
   H2O + GTP + PAS_chr3_1236_GPI_G6 → Phosphate + H+ + GDP + PAS_chr3_1236_GPI_G6_GPI_G1_COP  (endoplasmic reticulum)

3299. PAS_chr3_1236_GPI_G6_COPII_GPI_ERGL1C_sec_Sec12p_Sar1p_Shl23p_Lst1p_Emp24p_Erp1p_Erp2p_Erv25p_Bos1p_Bet1p_complex Pre budding complex forming for GPI-anchored proteins (PAS_chr3_1236_COPII_GPI_ERGL1C_sec_Sec12p_Sar1p_Shl23p_Lst1p_Emp24p_Erp1p_Erp2p_Erv25p_Bos1p_Bet1p_complex)
   H2O + GTP + PAS_chr3_1236_GPI_G6 → Phosphate + H+ + GDP + PAS_chr3_1236_GPI_G6_GPI_G1_COP  (endoplasmic reticulum)

3300. PAS chr3 0467 GPI G6 M9 sec Ubc6p Ubc7p Hrd1p Hrd3p Der1p complex (PAS_chr3_0467_ERADM_sec_Ubc6p_Ubc7p_Hrd1p_Hrd3p_Der1p_complex)
   PAS_chr3_0467_GPI_G6_M9_misf_G4 → PAS_chr3_0467_GPI_G6_M9_misf_G5  (endoplasmic reticulum)

3301. PAS chr3 0467 GPI G6 M9 ERADM2 sec Ubc6p Ubc7p Doa10p complex (PAS_chr3_0467_ERADM2_sec_Ubc6p_Ubc7p_Doa10p_complex)
   PAS_chr3_0467_GPI_G6_M9_misf_G4 → PAS_chr3_0467_GPI_G6_M9_misf_G5  (endoplasmic reticulum)

3302. PAS chr3 0467 GPI G6 M9 cycle accumulation (PAS_chr3_0467_cycle_accumulation)
   PAS_chr3_0467_GPI_G6_M9_misf → PAS_chr3_0467_GPI_G6_M9_misf2  (endoplasmic reticulum)

3303. PAS chr3 0467 GPI G6 M9 cycle accumulation sec acc kar2p complex (PAS_chr3_0467_cycle_accumulation_sec_acc_Kar2p_complex)
   130 ATP + 130 H2O + PAS_chr3_0467_GPI_G6_M9_misf2 → 130 ADP + 130 Phosphate + 130 H+ + PAS_chr3_0467_GPI_G6_M9_misfolding_acc  (endoplasmic reticulum)

3304. PAS chr3 0369 GPI G6 sec Ubc6p Ubc7p Hrd1p Hrd3p Der1p complex (PAS_chr3_0369_ERADM_sec_Ubc6p_Ubc7p_Hrd1p_Hrd3p_Der1p_complex)
   PAS_chr3_0369_GPI_G6_misf_G4 → PAS_chr3_0369_GPI_G6_misf_G5  (endoplasmic reticulum)

3305. PAS chr3 0369 GPI G6 ERADM2 sec Ubc6p Ubc7p Doa10p complex (PAS_chr3_0369_ERADM2_sec_Ubc6p_Ubc7p_Doa10p_complex)
   PAS_chr3_0369_GPI_G6_misf_G4 → PAS_chr3_0369_GPI_G6_misf_G5  (endoplasmic reticulum)

3306. PAS chr3 0369 GPI G6 cycle accumulation (PAS_chr3_0369_cycle_accumulation)
   PAS_chr3_0369_GPI_G6_misf → PAS_chr3_0369_GPI_G6_misf2  (endoplasmic reticulum)

3307. PAS chr3 0369 GPI G6 cycle accumulation sec acc kar2p complex (PAS_chr3_0369_cycle_accumulation_sec_acc_Kar2p_complex)
   130 ATP + 130 H2O + PAS_chr3_0369_GPI_G6_misf2 → 130 ADP + 130 Phosphate + 130 H+ + PAS_chr3_0369_GPI_G6_misfolding_acc  (endoplasmic reticulum)

3308. PAS_chr3_0369_GPI_G6_COPII_GPI_ERGL1C_sec_Sec12p_Sar1p_Sec23p_Sec24p_Emp24p_Erp1p_Erp2p_Erv25p_Bos1p_Bet1p_complex Pre budding complex forming for GPI-anchored proteins (PAS_chr3_0369_COPII_GPI_ERGL1C_sec_Sec12p_Sar1p_Sec23p_Sec24p_Emp24p_Erp1p_Erp2p_Erv25p_Bos1p_Bet1p_complex)
   H2O + GTP + PAS_chr3_0369_GPI_G6 → Phosphate + H+ + GDP + PAS_chr3_0369_GPI_G6_GPI_G1_COP  (endoplasmic reticulum)

3309. PAS_chr3_0369_GPI_G6_COPII_GPI_ERGL1C_sec_Sec12p_Sar1p_Shl23p_Lst1p_Emp24p_Erp1p_Erp2p_Erv25p_Bos1p_Bet1p_complex Pre budding complex forming for GPI-anchored proteins (PAS_chr3_0369_COPII_GPI_ERGL1C_sec_Sec12p_Sar1p_Shl23p_Lst1p_Emp24p_Erp1p_Erp2p_Erv25p_Bos1p_Bet1p_complex)
   H2O + GTP + PAS_chr3_0369_GPI_G6 → Phosphate + H+ + GDP + PAS_chr3_0369_GPI_G6_GPI_G1_COP  (endoplasmic reticulum)

3310. PAS_chr3_0306_GPI_G6_Survaliancecplx formation of misfoled protein_Yos9p_Hrd3p_Hrd1p_Usa1p_Der1p (PAS_chr3_0306_ERADL_sec_Ubc6p_Ubc7p_Yos9p_Hrd1p_Hrd3p_Der1p_Usa1p_complex)
   PAS_chr3_0306_GPI_G6_misf_G4 → PAS_chr3_0306_GPI_G6_misf_G5  (endoplasmic reticulum)

3311. PAS chr3 0306 GPI G6 cycle accumulation (PAS_chr3_0306_cycle_accumulation)
   PAS_chr3_0306_GPI_G6_misf → PAS_chr3_0306_GPI_G6_misf2  (endoplasmic reticulum)

3312. PAS chr3 0306 GPI G6 cycle accumulation sec acc kar2p complex (PAS_chr3_0306_cycle_accumulation_sec_acc_Kar2p_complex)
   150 ATP + 150 H2O + PAS_chr3_0306_GPI_G6_misf2 → 150 ADP + 150 Phosphate + 150 H+ + PAS_chr3_0306_GPI_G6_misfolding_acc  (endoplasmic reticulum)

3313. PAS_chr3_0306_GPI_G6_COPII_GPI_ERGL1C_sec_Sec12p_Sar1p_Sec23p_Sec24p_Emp24p_Erp1p_Erp2p_Erv25p_Bos1p_Bet1p_complex Pre budding complex forming for GPI-anchored proteins (PAS_chr3_0306_COPII_GPI_ERGL1C_sec_Sec12p_Sar1p_Sec23p_Sec24p_Emp24p_Erp1p_Erp2p_Erv25p_Bos1p_Bet1p_complex)
   H2O + GTP + PAS_chr3_0306_GPI_G6 → Phosphate + H+ + GDP + PAS_chr3_0306_GPI_G6_GPI_G1_COP  (endoplasmic reticulum)

3314. PAS_chr3_0306_GPI_G6_COPII_GPI_ERGL1C_sec_Sec12p_Sar1p_Shl23p_Lst1p_Emp24p_Erp1p_Erp2p_Erv25p_Bos1p_Bet1p_complex Pre budding complex forming for GPI-anchored proteins (PAS_chr3_0306_COPII_GPI_ERGL1C_sec_Sec12p_Sar1p_Shl23p_Lst1p_Emp24p_Erp1p_Erp2p_Erv25p_Bos1p_Bet1p_complex)
   H2O + GTP + PAS_chr3_0306_GPI_G6 → Phosphate + H+ + GDP + PAS_chr3_0306_GPI_G6_GPI_G1_COP  (endoplasmic reticulum)

3315. PAS_chr3_0291_GPI_G6_Survaliancecplx formation of misfoled protein_Yos9p_Hrd3p_Hrd1p_Usa1p_Der1p (PAS_chr3_0291_ERADL_sec_Ubc6p_Ubc7p_Yos9p_Hrd1p_Hrd3p_Der1p_Usa1p_complex)
   PAS_chr3_0291_GPI_G6_misf_G4 → PAS_chr3_0291_GPI_G6_misf_G5  (endoplasmic reticulum)

3316. PAS chr3 0291 GPI G6 cycle accumulation (PAS_chr3_0291_cycle_accumulation)
   PAS_chr3_0291_GPI_G6_misf → PAS_chr3_0291_GPI_G6_misf2  (endoplasmic reticulum)

3317. PAS chr3 0291 GPI G6 cycle accumulation sec acc kar2p complex (PAS_chr3_0291_cycle_accumulation_sec_acc_Kar2p_complex)
   90 ATP + 90 H2O + PAS_chr3_0291_GPI_G6_misf2 → 90 ADP + 90 Phosphate + 90 H+ + PAS_chr3_0291_GPI_G6_misfolding_acc  (endoplasmic reticulum)

3318. PAS_chr3_0291_GPI_G6_COPII_GPI_ERGL1C_sec_Sec12p_Sar1p_Sec23p_Sec24p_Emp24p_Erp1p_Erp2p_Erv25p_Bos1p_Bet1p_complex Pre budding complex forming for GPI-anchored proteins (PAS_chr3_0291_COPII_GPI_ERGL1C_sec_Sec12p_Sar1p_Sec23p_Sec24p_Emp24p_Erp1p_Erp2p_Erv25p_Bos1p_Bet1p_complex)
   H2O + GTP + PAS_chr3_0291_GPI_G6 → Phosphate + H+ + GDP + PAS_chr3_0291_GPI_G6_GPI_G1_COP  (endoplasmic reticulum)

3319. PAS_chr3_0291_GPI_G6_COPII_GPI_ERGL1C_sec_Sec12p_Sar1p_Shl23p_Lst1p_Emp24p_Erp1p_Erp2p_Erv25p_Bos1p_Bet1p_complex Pre budding complex forming for GPI-anchored proteins (PAS_chr3_0291_COPII_GPI_ERGL1C_sec_Sec12p_Sar1p_Shl23p_Lst1p_Emp24p_Erp1p_Erp2p_Erv25p_Bos1p_Bet1p_complex)
   H2O + GTP + PAS_chr3_0291_GPI_G6 → Phosphate + H+ + GDP + PAS_chr3_0291_GPI_G6_GPI_G1_COP  (endoplasmic reticulum)

3320. PAS chr2-2 0346 GPI G6 sec Ubc6p Ubc7p Hrd1p Hrd3p Der1p complex (PAS_chr2-2_0346_ERADM_sec_Ubc6p_Ubc7p_Hrd1p_Hrd3p_Der1p_complex)
   PAS_chr2-2_0346_GPI_G6_misf_G4 → PAS_chr2-2_0346_GPI_G6_misf_G5  (endoplasmic reticulum)

3321. PAS chr2-2 0346 GPI G6 ERADM2 sec Ubc6p Ubc7p Doa10p complex (PAS_chr2-2_0346_ERADM2_sec_Ubc6p_Ubc7p_Doa10p_complex)
   PAS_chr2-2_0346_GPI_G6_misf_G4 → PAS_chr2-2_0346_GPI_G6_misf_G5  (endoplasmic reticulum)

3322. PAS chr2-2 0346 GPI G6 cycle accumulation (PAS_chr2-2_0346_cycle_accumulation)
   PAS_chr2-2_0346_GPI_G6_misf → PAS_chr2-2_0346_GPI_G6_misf2  (endoplasmic reticulum)

3323. PAS chr2-2 0346 GPI G6 cycle accumulation sec acc kar2p complex (PAS_chr2-2_0346_cycle_accumulation_sec_acc_Kar2p_complex)
   30 ATP + 30 H2O + PAS_chr2-2_0346_GPI_G6_misf2 → 30 ADP + 30 Phosphate + 30 H+ + PAS_chr2-2_0346_GPI_G6_misfolding_acc  (endoplasmic reticulum)

3324. PAS_chr2-2_0346_GPI_G6_COPII_GPI_ERGL1C_sec_Sec12p_Sar1p_Sec23p_Sec24p_Emp24p_Erp1p_Erp2p_Erv25p_Bos1p_Bet1p_complex Pre budding complex forming for GPI-anchored proteins (PAS_chr2-2_0346_COPII_GPI_ERGL1C_sec_Sec12p_Sar1p_Sec23p_Sec24p_Emp24p_Erp1p_Erp2p_Erv25p_Bos1p_Bet1p_complex)
   H2O + GTP + PAS_chr2-2_0346_GPI_G6 → Phosphate + H+ + GDP + PAS_chr2-2_0346_GPI_G6_GPI_G1_COP  (endoplasmic reticulum)

3325. PAS_chr2-2_0346_GPI_G6_COPII_GPI_ERGL1C_sec_Sec12p_Sar1p_Shl23p_Lst1p_Emp24p_Erp1p_Erp2p_Erv25p_Bos1p_Bet1p_complex Pre budding complex forming for GPI-anchored proteins (PAS_chr2-2_0346_COPII_GPI_ERGL1C_sec_Sec12p_Sar1p_Shl23p_Lst1p_Emp24p_Erp1p_Erp2p_Erv25p_Bos1p_Bet1p_complex)
   H2O + GTP + PAS_chr2-2_0346_GPI_G6 → Phosphate + H+ + GDP + PAS_chr2-2_0346_GPI_G6_GPI_G1_COP  (endoplasmic reticulum)

3326. PAS_chr2-2_0160_GPI_G6_M9_Survaliancecplx formation of misfoled protein_Yos9p_Hrd3p_Hrd1p_Usa1p_Der1p (PAS_chr2-2_0160_ERADL_sec_Ubc6p_Ubc7p_Yos9p_Hrd1p_Hrd3p_Der1p_Usa1p_complex)
   PAS_chr2-2_0160_GPI_G6_M9_misf_G4 → PAS_chr2-2_0160_GPI_G6_M9_misf_G5  (endoplasmic reticulum)

3327. PAS chr2-2 0160 GPI G6 M9 cycle accumulation (PAS_chr2-2_0160_cycle_accumulation)
   PAS_chr2-2_0160_GPI_G6_M9_misf → PAS_chr2-2_0160_GPI_G6_M9_misf2  (endoplasmic reticulum)

3328. PAS chr2-2 0160 GPI G6 M9 cycle accumulation sec acc kar2p complex (PAS_chr2-2_0160_cycle_accumulation_sec_acc_Kar2p_complex)
   120 ATP + 120 H2O + PAS_chr2-2_0160_GPI_G6_M9_misf2 → 120 ADP + 120 Phosphate + 120 H+ + PAS_chr2-2_0160_GPI_G6_M9_misfolding_acc  (endoplasmic reticulum)

3329. PAS_chr2-1_0257_GPI_G6_OG_M1_M9_Survaliancecplx formation of misfoled protein_Yos9p_Hrd3p_Hrd1p_Usa1p_Der1p (PAS_chr2-1_0257_ERADL_sec_Ubc6p_Ubc7p_Yos9p_Hrd1p_Hrd3p_Der1p_Usa1p_complex)
   PAS_chr2-1_0257_GPI_G6_OG_M1_M9_misf_G4 → PAS_chr2-1_0257_GPI_G6_OG_M1_M9_misf_G5  (endoplasmic reticulum)

3330. PAS chr2-1 0257 GPI G6 OG M1 M9 cycle accumulation (PAS_chr2-1_0257_cycle_accumulation)
   PAS_chr2-1_0257_GPI_G6_OG_M1_M9_misf → PAS_chr2-1_0257_GPI_G6_OG_M1_M9_misf2  (endoplasmic reticulum)

3331. PAS chr2-1 0257 GPI G6 OG M1 M9 cycle accumulation sec acc kar2p complex (PAS_chr2-1_0257_cycle_accumulation_sec_acc_Kar2p_complex)
   110 ATP + 110 H2O + PAS_chr2-1_0257_GPI_G6_OG_M1_M9_misf2 → 110 ADP + 110 Phosphate + 110 H+ + PAS_chr2-1_0257_GPI_G6_OG_M1_M9_misfolding_acc  (endoplasmic reticulum)

3332. PAS_chr1-4_0064_GPI_G6_M9_Survaliancecplx formation of misfoled protein_Yos9p_Hrd3p_Hrd1p_Usa1p_Der1p (PAS_chr1-4_0064_ERADL_sec_Ubc6p_Ubc7p_Yos9p_Hrd1p_Hrd3p_Der1p_Usa1p_complex)
   PAS_chr1-4_0064_GPI_G6_M9_misf_G4 → PAS_chr1-4_0064_GPI_G6_M9_misf_G5  (endoplasmic reticulum)

3333. PAS chr1-4 0064 GPI G6 M9 cycle accumulation (PAS_chr1-4_0064_cycle_accumulation)
   PAS_chr1-4_0064_GPI_G6_M9_misf → PAS_chr1-4_0064_GPI_G6_M9_misf2  (endoplasmic reticulum)

3334. PAS chr1-4 0064 GPI G6 M9 cycle accumulation sec acc kar2p complex (PAS_chr1-4_0064_cycle_accumulation_sec_acc_Kar2p_complex)
   130 ATP + 130 H2O + PAS_chr1-4_0064_GPI_G6_M9_misf2 → 130 ADP + 130 Phosphate + 130 H+ + PAS_chr1-4_0064_GPI_G6_M9_misfolding_acc  (endoplasmic reticulum)

3335. PAS chr1-1 0459 GPI G6 sec Ubc6p Ubc7p Hrd1p Hrd3p Der1p complex (PAS_chr1-1_0459_ERADM_sec_Ubc6p_Ubc7p_Hrd1p_Hrd3p_Der1p_complex)
   PAS_chr1-1_0459_GPI_G6_misf_G4 → PAS_chr1-1_0459_GPI_G6_misf_G5  (endoplasmic reticulum)

3336. PAS chr1-1 0459 GPI G6 ERADM2 sec Ubc6p Ubc7p Doa10p complex (PAS_chr1-1_0459_ERADM2_sec_Ubc6p_Ubc7p_Doa10p_complex)
   PAS_chr1-1_0459_GPI_G6_misf_G4 → PAS_chr1-1_0459_GPI_G6_misf_G5  (endoplasmic reticulum)

3337. PAS chr1-1 0459 GPI G6 cycle accumulation (PAS_chr1-1_0459_cycle_accumulation)
   PAS_chr1-1_0459_GPI_G6_misf → PAS_chr1-1_0459_GPI_G6_misf2  (endoplasmic reticulum)

3338. PAS chr1-1 0459 GPI G6 cycle accumulation sec acc kar2p complex (PAS_chr1-1_0459_cycle_accumulation_sec_acc_Kar2p_complex)
   70 ATP + 70 H2O + PAS_chr1-1_0459_GPI_G6_misf2 → 70 ADP + 70 Phosphate + 70 H+ + PAS_chr1-1_0459_GPI_G6_misfolding_acc  (endoplasmic reticulum)

3339. PAS_chr1-1_0459_GPI_G6_COPII_GPI_ERGL1C_sec_Sec12p_Sar1p_Sec23p_Sec24p_Emp24p_Erp1p_Erp2p_Erv25p_Bos1p_Bet1p_complex Pre budding complex forming for GPI-anchored proteins (PAS_chr1-1_0459_COPII_GPI_ERGL1C_sec_Sec12p_Sar1p_Sec23p_Sec24p_Emp24p_Erp1p_Erp2p_Erv25p_Bos1p_Bet1p_complex)
   H2O + GTP + PAS_chr1-1_0459_GPI_G6 → Phosphate + H+ + GDP + PAS_chr1-1_0459_GPI_G6_GPI_G1_COP  (endoplasmic reticulum)

3340. PAS_chr1-1_0459_GPI_G6_COPII_GPI_ERGL1C_sec_Sec12p_Sar1p_Shl23p_Lst1p_Emp24p_Erp1p_Erp2p_Erv25p_Bos1p_Bet1p_complex Pre budding complex forming for GPI-anchored proteins (PAS_chr1-1_0459_COPII_GPI_ERGL1C_sec_Sec12p_Sar1p_Shl23p_Lst1p_Emp24p_Erp1p_Erp2p_Erv25p_Bos1p_Bet1p_complex)
   H2O + GTP + PAS_chr1-1_0459_GPI_G6 → Phosphate + H+ + GDP + PAS_chr1-1_0459_GPI_G6_GPI_G1_COP  (endoplasmic reticulum)

3341. PAS_chr1-3_0226_GPI_G6_M9_Survaliancecplx formation of misfoled protein_Yos9p_Hrd3p_Hrd1p_Usa1p_Der1p (PAS_chr1-3_0226_ERADL_sec_Ubc6p_Ubc7p_Yos9p_Hrd1p_Hrd3p_Der1p_Usa1p_complex)
   PAS_chr1-3_0226_GPI_G6_M9_misf_G4 → PAS_chr1-3_0226_GPI_G6_M9_misf_G5  (endoplasmic reticulum)

3342. PAS chr1-3 0226 GPI G6 M9 cycle accumulation (PAS_chr1-3_0226_cycle_accumulation)
   PAS_chr1-3_0226_GPI_G6_M9_misf → PAS_chr1-3_0226_GPI_G6_M9_misf2  (endoplasmic reticulum)

3343. PAS chr1-3 0226 GPI G6 M9 cycle accumulation sec acc kar2p complex (PAS_chr1-3_0226_cycle_accumulation_sec_acc_Kar2p_complex)
   130 ATP + 130 H2O + PAS_chr1-3_0226_GPI_G6_M9_misf2 → 130 ADP + 130 Phosphate + 130 H+ + PAS_chr1-3_0226_GPI_G6_M9_misfolding_acc  (endoplasmic reticulum)

3344. PAS_chr1-4_0064_GPI_the luminal part of the protein is attached to a GPI anchor via a phosphoethanolaminethe luminal part of the protein is attached to a GPI anchor via a phosphoethanolamine_GPIR_complex (PAS_chr1-4_0064_GPIRI_sec_GPIR_complex)
   6-O-2-O-((2-aminoethyl)phosphoryl)-alpha-D-mannosyl-(1-2)-{alpha-D-mannosyl-2-O-((2-aminoethyl)phosphoryl)-(1-2)-alpha-D-mannosyl-(1-6)-2-O-((2-aminoethyl)phosphoryl)-alpha-D-mannosyl-(1-4)-alpha-D-glucosaminyl}-O-acyl-1-phosphatidyl-1D-myo-inositol + PAS_chr1-4_0064 → H2O + PAS_chr1-4_0064_GPI_G1  (endoplasmic reticulum)

3345. PAS_chr1-4_0064_GPI_removes the acyl chain from the inositol_Bst1p (PAS_chr1-4_0064_GPIRII_sec_Bst1p_complex)
   PAS_chr1-4_0064_GPI_G1 → hdca + PAS_chr1-4_0064_GPI_G2  (endoplasmic reticulum)

3346. PAS_chr1-4_0064_GPI_removal of the unsaturated acyl chain at the sn-2 position of diacylglycerol to form lyso-GPI_Per1p (PAS_chr1-4_0064_GPIRIII_sec_Per1p_complex)
   H2O + PAS_chr1-4_0064_GPI_G2 → ocdcea + PAS_chr1-4_0064_GPI_G3  (endoplasmic reticulum)

3347. PAS_chr1-4_0064_GPI_C26 saturated acyl chain is transferred to the sn-2 position_Gup1p (PAS_chr1-4_0064_GPIRIV_sec_Gup1p_complex)
   Hexacosanoyl-CoA + PAS_chr1-4_0064_GPI_G3 → H+ + CoA + PAS_chr1-4_0064_GPI_G4  (endoplasmic reticulum)

3348. PAS_chr1-4_0064_GPI_the lipid moiety is further changed to ceramide consisting of PHS with a hydroxy-C26 fatty acid_Cwh43p_Las21p_Mcd4p_complex (PAS_chr1-4_0064_GPIRV_sec_Cwh43p_Las21p_Mcd4p_complex)
   Ceramide 3 Phytosphingosinen C260OH C44H89NO5 + PAS_chr1-4_0064_GPI_G4 → 1,2-Diacylglycerol, yeast-specific + PAS_chr1-4_0064_GPI_G5  (endoplasmic reticulum)

3349. PAS_chr1-4_0064_GPI_removes a PEtN on the second mannose_Ted1p (PAS_chr1-4_0064_GPIRVI_sec_Ted1p_complex)
   H2O + PAS_chr1-4_0064_GPI_G5 → ethamp + PAS_chr1-4_0064_GPI_G6  (endoplasmic reticulum)

3350. PAS_chr2-1_0257_GPI_the luminal part of the protein is attached to a GPI anchor via a phosphoethanolaminethe luminal part of the protein is attached to a GPI anchor via a phosphoethanolamine_GPIR_complex (PAS_chr2-1_0257_GPIRI_sec_GPIR_complex)
   6-O-2-O-((2-aminoethyl)phosphoryl)-alpha-D-mannosyl-(1-2)-{alpha-D-mannosyl-2-O-((2-aminoethyl)phosphoryl)-(1-2)-alpha-D-mannosyl-(1-6)-2-O-((2-aminoethyl)phosphoryl)-alpha-D-mannosyl-(1-4)-alpha-D-glucosaminyl}-O-acyl-1-phosphatidyl-1D-myo-inositol + PAS_chr2-1_0257 → H2O + PAS_chr2-1_0257_GPI_G1  (endoplasmic reticulum)

3351. PAS_chr2-1_0257_GPI_removes the acyl chain from the inositol_Bst1p (PAS_chr2-1_0257_GPIRII_sec_Bst1p_complex)
   PAS_chr2-1_0257_GPI_G1 → hdca + PAS_chr2-1_0257_GPI_G2  (endoplasmic reticulum)

3352. PAS_chr2-1_0257_GPI_removal of the unsaturated acyl chain at the sn-2 position of diacylglycerol to form lyso-GPI_Per1p (PAS_chr2-1_0257_GPIRIII_sec_Per1p_complex)
   H2O + PAS_chr2-1_0257_GPI_G2 → ocdcea + PAS_chr2-1_0257_GPI_G3  (endoplasmic reticulum)

3353. PAS_chr2-1_0257_GPI_C26 saturated acyl chain is transferred to the sn-2 position_Gup1p (PAS_chr2-1_0257_GPIRIV_sec_Gup1p_complex)
   Hexacosanoyl-CoA + PAS_chr2-1_0257_GPI_G3 → H+ + CoA + PAS_chr2-1_0257_GPI_G4  (endoplasmic reticulum)

3354. PAS_chr2-1_0257_GPI_the lipid moiety is further changed to ceramide consisting of PHS with a hydroxy-C26 fatty acid_Cwh43p_Las21p_Mcd4p_complex (PAS_chr2-1_0257_GPIRV_sec_Cwh43p_Las21p_Mcd4p_complex)
   Ceramide 3 Phytosphingosinen C260OH C44H89NO5 + PAS_chr2-1_0257_GPI_G4 → 1,2-Diacylglycerol, yeast-specific + PAS_chr2-1_0257_GPI_G5  (endoplasmic reticulum)

3355. PAS_chr2-1_0257_GPI_removes a PEtN on the second mannose_Ted1p (PAS_chr2-1_0257_GPIRVI_sec_Ted1p_complex)
   H2O + PAS_chr2-1_0257_GPI_G5 → ethamp + PAS_chr2-1_0257_GPI_G6  (endoplasmic reticulum)

3356. PAS_chr2-2_0160_GPI_the luminal part of the protein is attached to a GPI anchor via a phosphoethanolaminethe luminal part of the protein is attached to a GPI anchor via a phosphoethanolamine_GPIR_complex (PAS_chr2-2_0160_GPIRI_sec_GPIR_complex)
   6-O-2-O-((2-aminoethyl)phosphoryl)-alpha-D-mannosyl-(1-2)-{alpha-D-mannosyl-2-O-((2-aminoethyl)phosphoryl)-(1-2)-alpha-D-mannosyl-(1-6)-2-O-((2-aminoethyl)phosphoryl)-alpha-D-mannosyl-(1-4)-alpha-D-glucosaminyl}-O-acyl-1-phosphatidyl-1D-myo-inositol + PAS_chr2-2_0160 → H2O + PAS_chr2-2_0160_GPI_G1  (endoplasmic reticulum)

3357. PAS_chr2-2_0160_GPI_removes the acyl chain from the inositol_Bst1p (PAS_chr2-2_0160_GPIRII_sec_Bst1p_complex)
   PAS_chr2-2_0160_GPI_G1 → hdca + PAS_chr2-2_0160_GPI_G2  (endoplasmic reticulum)

3358. PAS_chr2-2_0160_GPI_removal of the unsaturated acyl chain at the sn-2 position of diacylglycerol to form lyso-GPI_Per1p (PAS_chr2-2_0160_GPIRIII_sec_Per1p_complex)
   H2O + PAS_chr2-2_0160_GPI_G2 → ocdcea + PAS_chr2-2_0160_GPI_G3  (endoplasmic reticulum)

3359. PAS_chr2-2_0160_GPI_C26 saturated acyl chain is transferred to the sn-2 position_Gup1p (PAS_chr2-2_0160_GPIRIV_sec_Gup1p_complex)
   Hexacosanoyl-CoA + PAS_chr2-2_0160_GPI_G3 → H+ + CoA + PAS_chr2-2_0160_GPI_G4  (endoplasmic reticulum)

3360. PAS_chr2-2_0160_GPI_the lipid moiety is further changed to ceramide consisting of PHS with a hydroxy-C26 fatty acid_Cwh43p_Las21p_Mcd4p_complex (PAS_chr2-2_0160_GPIRV_sec_Cwh43p_Las21p_Mcd4p_complex)
   Ceramide 3 Phytosphingosinen C260OH C44H89NO5 + PAS_chr2-2_0160_GPI_G4 → 1,2-Diacylglycerol, yeast-specific + PAS_chr2-2_0160_GPI_G5  (endoplasmic reticulum)

3361. PAS_chr2-2_0160_GPI_removes a PEtN on the second mannose_Ted1p (PAS_chr2-2_0160_GPIRVI_sec_Ted1p_complex)
   H2O + PAS_chr2-2_0160_GPI_G5 → ethamp + PAS_chr2-2_0160_GPI_G6  (endoplasmic reticulum)

3362. PAS_chr2-2_0346_GPI_the luminal part of the protein is attached to a GPI anchor via a phosphoethanolaminethe luminal part of the protein is attached to a GPI anchor via a phosphoethanolamine_GPIR_complex (PAS_chr2-2_0346_GPIRI_sec_GPIR_complex)
   6-O-2-O-((2-aminoethyl)phosphoryl)-alpha-D-mannosyl-(1-2)-{alpha-D-mannosyl-2-O-((2-aminoethyl)phosphoryl)-(1-2)-alpha-D-mannosyl-(1-6)-2-O-((2-aminoethyl)phosphoryl)-alpha-D-mannosyl-(1-4)-alpha-D-glucosaminyl}-O-acyl-1-phosphatidyl-1D-myo-inositol + PAS_chr2-2_0346 → H2O + PAS_chr2-2_0346_GPI_G1  (endoplasmic reticulum)

3363. PAS_chr2-2_0346_GPI_removes the acyl chain from the inositol_Bst1p (PAS_chr2-2_0346_GPIRII_sec_Bst1p_complex)
   PAS_chr2-2_0346_GPI_G1 → hdca + PAS_chr2-2_0346_GPI_G2  (endoplasmic reticulum)

3364. PAS_chr2-2_0346_GPI_removal of the unsaturated acyl chain at the sn-2 position of diacylglycerol to form lyso-GPI_Per1p (PAS_chr2-2_0346_GPIRIII_sec_Per1p_complex)
   H2O + PAS_chr2-2_0346_GPI_G2 → ocdcea + PAS_chr2-2_0346_GPI_G3  (endoplasmic reticulum)

3365. PAS_chr2-2_0346_GPI_C26 saturated acyl chain is transferred to the sn-2 position_Gup1p (PAS_chr2-2_0346_GPIRIV_sec_Gup1p_complex)
   Hexacosanoyl-CoA + PAS_chr2-2_0346_GPI_G3 → H+ + CoA + PAS_chr2-2_0346_GPI_G4  (endoplasmic reticulum)

3366. PAS_chr2-2_0346_GPI_the lipid moiety is further changed to ceramide consisting of PHS with a hydroxy-C26 fatty acid_Cwh43p_Las21p_Mcd4p_complex (PAS_chr2-2_0346_GPIRV_sec_Cwh43p_Las21p_Mcd4p_complex)
   Ceramide 3 Phytosphingosinen C260OH C44H89NO5 + PAS_chr2-2_0346_GPI_G4 → 1,2-Diacylglycerol, yeast-specific + PAS_chr2-2_0346_GPI_G5  (endoplasmic reticulum)

3367. PAS_chr2-2_0346_GPI_removes a PEtN on the second mannose_Ted1p (PAS_chr2-2_0346_GPIRVI_sec_Ted1p_complex)
   H2O + PAS_chr2-2_0346_GPI_G5 → ethamp + PAS_chr2-2_0346_GPI_G6  (endoplasmic reticulum)

3368. PAS_chr3_0291_GPI_the luminal part of the protein is attached to a GPI anchor via a phosphoethanolaminethe luminal part of the protein is attached to a GPI anchor via a phosphoethanolamine_GPIR_complex (PAS_chr3_0291_GPIRI_sec_GPIR_complex)
   6-O-2-O-((2-aminoethyl)phosphoryl)-alpha-D-mannosyl-(1-2)-{alpha-D-mannosyl-2-O-((2-aminoethyl)phosphoryl)-(1-2)-alpha-D-mannosyl-(1-6)-2-O-((2-aminoethyl)phosphoryl)-alpha-D-mannosyl-(1-4)-alpha-D-glucosaminyl}-O-acyl-1-phosphatidyl-1D-myo-inositol + PAS_chr3_0291 → H2O + PAS_chr3_0291_GPI_G1  (endoplasmic reticulum)

3369. PAS_chr3_0291_GPI_removes the acyl chain from the inositol_Bst1p (PAS_chr3_0291_GPIRII_sec_Bst1p_complex)
   PAS_chr3_0291_GPI_G1 → hdca + PAS_chr3_0291_GPI_G2  (endoplasmic reticulum)

3370. PAS_chr3_0291_GPI_removal of the unsaturated acyl chain at the sn-2 position of diacylglycerol to form lyso-GPI_Per1p (PAS_chr3_0291_GPIRIII_sec_Per1p_complex)
   H2O + PAS_chr3_0291_GPI_G2 → ocdcea + PAS_chr3_0291_GPI_G3  (endoplasmic reticulum)

3371. PAS_chr3_0291_GPI_C26 saturated acyl chain is transferred to the sn-2 position_Gup1p (PAS_chr3_0291_GPIRIV_sec_Gup1p_complex)
   Hexacosanoyl-CoA + PAS_chr3_0291_GPI_G3 → H+ + CoA + PAS_chr3_0291_GPI_G4  (endoplasmic reticulum)

3372. PAS_chr3_0291_GPI_the lipid moiety is further changed to ceramide consisting of PHS with a hydroxy-C26 fatty acid_Cwh43p_Las21p_Mcd4p_complex (PAS_chr3_0291_GPIRV_sec_Cwh43p_Las21p_Mcd4p_complex)
   Ceramide 3 Phytosphingosinen C260OH C44H89NO5 + PAS_chr3_0291_GPI_G4 → 1,2-Diacylglycerol, yeast-specific + PAS_chr3_0291_GPI_G5  (endoplasmic reticulum)

3373. PAS_chr3_0291_GPI_removes a PEtN on the second mannose_Ted1p (PAS_chr3_0291_GPIRVI_sec_Ted1p_complex)
   H2O + PAS_chr3_0291_GPI_G5 → ethamp + PAS_chr3_0291_GPI_G6  (endoplasmic reticulum)

3374. PAS_chr3_0306_GPI_the luminal part of the protein is attached to a GPI anchor via a phosphoethanolaminethe luminal part of the protein is attached to a GPI anchor via a phosphoethanolamine_GPIR_complex (PAS_chr3_0306_GPIRI_sec_GPIR_complex)
   6-O-2-O-((2-aminoethyl)phosphoryl)-alpha-D-mannosyl-(1-2)-{alpha-D-mannosyl-2-O-((2-aminoethyl)phosphoryl)-(1-2)-alpha-D-mannosyl-(1-6)-2-O-((2-aminoethyl)phosphoryl)-alpha-D-mannosyl-(1-4)-alpha-D-glucosaminyl}-O-acyl-1-phosphatidyl-1D-myo-inositol + PAS_chr3_0306 → H2O + PAS_chr3_0306_GPI_G1  (endoplasmic reticulum)

3375. PAS_chr3_0306_GPI_removes the acyl chain from the inositol_Bst1p (PAS_chr3_0306_GPIRII_sec_Bst1p_complex)
   PAS_chr3_0306_GPI_G1 → hdca + PAS_chr3_0306_GPI_G2  (endoplasmic reticulum)

3376. PAS_chr3_0306_GPI_removal of the unsaturated acyl chain at the sn-2 position of diacylglycerol to form lyso-GPI_Per1p (PAS_chr3_0306_GPIRIII_sec_Per1p_complex)
   H2O + PAS_chr3_0306_GPI_G2 → ocdcea + PAS_chr3_0306_GPI_G3  (endoplasmic reticulum)

3377. PAS_chr3_0306_GPI_C26 saturated acyl chain is transferred to the sn-2 position_Gup1p (PAS_chr3_0306_GPIRIV_sec_Gup1p_complex)
   Hexacosanoyl-CoA + PAS_chr3_0306_GPI_G3 → H+ + CoA + PAS_chr3_0306_GPI_G4  (endoplasmic reticulum)

3378. PAS_chr3_0306_GPI_the lipid moiety is further changed to ceramide consisting of PHS with a hydroxy-C26 fatty acid_Cwh43p_Las21p_Mcd4p_complex (PAS_chr3_0306_GPIRV_sec_Cwh43p_Las21p_Mcd4p_complex)
   Ceramide 3 Phytosphingosinen C260OH C44H89NO5 + PAS_chr3_0306_GPI_G4 → 1,2-Diacylglycerol, yeast-specific + PAS_chr3_0306_GPI_G5  (endoplasmic reticulum)

3379. PAS_chr3_0306_GPI_removes a PEtN on the second mannose_Ted1p (PAS_chr3_0306_GPIRVI_sec_Ted1p_complex)
   H2O + PAS_chr3_0306_GPI_G5 → ethamp + PAS_chr3_0306_GPI_G6  (endoplasmic reticulum)

3380. PAS_chr3_0369_GPI_the luminal part of the protein is attached to a GPI anchor via a phosphoethanolaminethe luminal part of the protein is attached to a GPI anchor via a phosphoethanolamine_GPIR_complex (PAS_chr3_0369_GPIRI_sec_GPIR_complex)
   6-O-2-O-((2-aminoethyl)phosphoryl)-alpha-D-mannosyl-(1-2)-{alpha-D-mannosyl-2-O-((2-aminoethyl)phosphoryl)-(1-2)-alpha-D-mannosyl-(1-6)-2-O-((2-aminoethyl)phosphoryl)-alpha-D-mannosyl-(1-4)-alpha-D-glucosaminyl}-O-acyl-1-phosphatidyl-1D-myo-inositol + PAS_chr3_0369 → H2O + PAS_chr3_0369_GPI_G1  (endoplasmic reticulum)

3381. PAS_chr3_0369_GPI_removes the acyl chain from the inositol_Bst1p (PAS_chr3_0369_GPIRII_sec_Bst1p_complex)
   PAS_chr3_0369_GPI_G1 → hdca + PAS_chr3_0369_GPI_G2  (endoplasmic reticulum)

3382. PAS_chr3_0369_GPI_removal of the unsaturated acyl chain at the sn-2 position of diacylglycerol to form lyso-GPI_Per1p (PAS_chr3_0369_GPIRIII_sec_Per1p_complex)
   H2O + PAS_chr3_0369_GPI_G2 → ocdcea + PAS_chr3_0369_GPI_G3  (endoplasmic reticulum)

3383. PAS_chr3_0369_GPI_C26 saturated acyl chain is transferred to the sn-2 position_Gup1p (PAS_chr3_0369_GPIRIV_sec_Gup1p_complex)
   Hexacosanoyl-CoA + PAS_chr3_0369_GPI_G3 → H+ + CoA + PAS_chr3_0369_GPI_G4  (endoplasmic reticulum)

3384. PAS_chr3_0369_GPI_the lipid moiety is further changed to ceramide consisting of PHS with a hydroxy-C26 fatty acid_Cwh43p_Las21p_Mcd4p_complex (PAS_chr3_0369_GPIRV_sec_Cwh43p_Las21p_Mcd4p_complex)
   Ceramide 3 Phytosphingosinen C260OH C44H89NO5 + PAS_chr3_0369_GPI_G4 → 1,2-Diacylglycerol, yeast-specific + PAS_chr3_0369_GPI_G5  (endoplasmic reticulum)

3385. PAS_chr3_0369_GPI_removes a PEtN on the second mannose_Ted1p (PAS_chr3_0369_GPIRVI_sec_Ted1p_complex)
   H2O + PAS_chr3_0369_GPI_G5 → ethamp + PAS_chr3_0369_GPI_G6  (endoplasmic reticulum)

3386. PAS_chr3_0467_GPI_the luminal part of the protein is attached to a GPI anchor via a phosphoethanolaminethe luminal part of the protein is attached to a GPI anchor via a phosphoethanolamine_GPIR_complex (PAS_chr3_0467_GPIRI_sec_GPIR_complex)
   6-O-2-O-((2-aminoethyl)phosphoryl)-alpha-D-mannosyl-(1-2)-{alpha-D-mannosyl-2-O-((2-aminoethyl)phosphoryl)-(1-2)-alpha-D-mannosyl-(1-6)-2-O-((2-aminoethyl)phosphoryl)-alpha-D-mannosyl-(1-4)-alpha-D-glucosaminyl}-O-acyl-1-phosphatidyl-1D-myo-inositol + PAS_chr3_0467 → H2O + PAS_chr3_0467_GPI_G1  (endoplasmic reticulum)

3387. PAS_chr3_0467_GPI_removes the acyl chain from the inositol_Bst1p (PAS_chr3_0467_GPIRII_sec_Bst1p_complex)
   PAS_chr3_0467_GPI_G1 → hdca + PAS_chr3_0467_GPI_G2  (endoplasmic reticulum)

3388. PAS_chr3_0467_GPI_removal of the unsaturated acyl chain at the sn-2 position of diacylglycerol to form lyso-GPI_Per1p (PAS_chr3_0467_GPIRIII_sec_Per1p_complex)
   H2O + PAS_chr3_0467_GPI_G2 → ocdcea + PAS_chr3_0467_GPI_G3  (endoplasmic reticulum)

3389. PAS_chr3_0467_GPI_C26 saturated acyl chain is transferred to the sn-2 position_Gup1p (PAS_chr3_0467_GPIRIV_sec_Gup1p_complex)
   Hexacosanoyl-CoA + PAS_chr3_0467_GPI_G3 → H+ + CoA + PAS_chr3_0467_GPI_G4  (endoplasmic reticulum)

3390. PAS_chr3_0467_GPI_the lipid moiety is further changed to ceramide consisting of PHS with a hydroxy-C26 fatty acid_Cwh43p_Las21p_Mcd4p_complex (PAS_chr3_0467_GPIRV_sec_Cwh43p_Las21p_Mcd4p_complex)
   Ceramide 3 Phytosphingosinen C260OH C44H89NO5 + PAS_chr3_0467_GPI_G4 → 1,2-Diacylglycerol, yeast-specific + PAS_chr3_0467_GPI_G5  (endoplasmic reticulum)

3391. PAS_chr3_0467_GPI_removes a PEtN on the second mannose_Ted1p (PAS_chr3_0467_GPIRVI_sec_Ted1p_complex)
   H2O + PAS_chr3_0467_GPI_G5 → ethamp + PAS_chr3_0467_GPI_G6  (endoplasmic reticulum)

3392. PAS_chr3_1236_GPI_the luminal part of the protein is attached to a GPI anchor via a phosphoethanolaminethe luminal part of the protein is attached to a GPI anchor via a phosphoethanolamine_GPIR_complex (PAS_chr3_1236_GPIRI_sec_GPIR_complex)
   6-O-2-O-((2-aminoethyl)phosphoryl)-alpha-D-mannosyl-(1-2)-{alpha-D-mannosyl-2-O-((2-aminoethyl)phosphoryl)-(1-2)-alpha-D-mannosyl-(1-6)-2-O-((2-aminoethyl)phosphoryl)-alpha-D-mannosyl-(1-4)-alpha-D-glucosaminyl}-O-acyl-1-phosphatidyl-1D-myo-inositol + PAS_chr3_1236 → H2O + PAS_chr3_1236_GPI_G1  (endoplasmic reticulum)

3393. PAS_chr3_1236_GPI_removes the acyl chain from the inositol_Bst1p (PAS_chr3_1236_GPIRII_sec_Bst1p_complex)
   PAS_chr3_1236_GPI_G1 → hdca + PAS_chr3_1236_GPI_G2  (endoplasmic reticulum)

3394. PAS_chr3_1236_GPI_removal of the unsaturated acyl chain at the sn-2 position of diacylglycerol to form lyso-GPI_Per1p (PAS_chr3_1236_GPIRIII_sec_Per1p_complex)
   H2O + PAS_chr3_1236_GPI_G2 → ocdcea + PAS_chr3_1236_GPI_G3  (endoplasmic reticulum)

3395. PAS_chr3_1236_GPI_C26 saturated acyl chain is transferred to the sn-2 position_Gup1p (PAS_chr3_1236_GPIRIV_sec_Gup1p_complex)
   Hexacosanoyl-CoA + PAS_chr3_1236_GPI_G3 → H+ + CoA + PAS_chr3_1236_GPI_G4  (endoplasmic reticulum)

3396. PAS_chr3_1236_GPI_the lipid moiety is further changed to ceramide consisting of PHS with a hydroxy-C26 fatty acid_Cwh43p_Las21p_Mcd4p_complex (PAS_chr3_1236_GPIRV_sec_Cwh43p_Las21p_Mcd4p_complex)
   Ceramide 3 Phytosphingosinen C260OH C44H89NO5 + PAS_chr3_1236_GPI_G4 → 1,2-Diacylglycerol, yeast-specific + PAS_chr3_1236_GPI_G5  (endoplasmic reticulum)

3397. PAS_chr3_1236_GPI_removes a PEtN on the second mannose_Ted1p (PAS_chr3_1236_GPIRVI_sec_Ted1p_complex)
   H2O + PAS_chr3_1236_GPI_G5 → ethamp + PAS_chr3_1236_GPI_G6  (endoplasmic reticulum)

3398. PAS_chr4_0153_GPI_the luminal part of the protein is attached to a GPI anchor via a phosphoethanolaminethe luminal part of the protein is attached to a GPI anchor via a phosphoethanolamine_GPIR_complex (PAS_chr4_0153_GPIRI_sec_GPIR_complex)
   6-O-2-O-((2-aminoethyl)phosphoryl)-alpha-D-mannosyl-(1-2)-{alpha-D-mannosyl-2-O-((2-aminoethyl)phosphoryl)-(1-2)-alpha-D-mannosyl-(1-6)-2-O-((2-aminoethyl)phosphoryl)-alpha-D-mannosyl-(1-4)-alpha-D-glucosaminyl}-O-acyl-1-phosphatidyl-1D-myo-inositol + PAS_chr4_0153 → H2O + PAS_chr4_0153_GPI_G1  (endoplasmic reticulum)

3399. PAS_chr4_0153_GPI_removes the acyl chain from the inositol_Bst1p (PAS_chr4_0153_GPIRII_sec_Bst1p_complex)
   PAS_chr4_0153_GPI_G1 → hdca + PAS_chr4_0153_GPI_G2  (endoplasmic reticulum)

3400. PAS_chr4_0153_GPI_removal of the unsaturated acyl chain at the sn-2 position of diacylglycerol to form lyso-GPI_Per1p (PAS_chr4_0153_GPIRIII_sec_Per1p_complex)
   H2O + PAS_chr4_0153_GPI_G2 → ocdcea + PAS_chr4_0153_GPI_G3  (endoplasmic reticulum)

3401. PAS_chr4_0153_GPI_C26 saturated acyl chain is transferred to the sn-2 position_Gup1p (PAS_chr4_0153_GPIRIV_sec_Gup1p_complex)
   Hexacosanoyl-CoA + PAS_chr4_0153_GPI_G3 → H+ + CoA + PAS_chr4_0153_GPI_G4  (endoplasmic reticulum)

3402. PAS_chr4_0153_GPI_the lipid moiety is further changed to ceramide consisting of PHS with a hydroxy-C26 fatty acid_Cwh43p_Las21p_Mcd4p_complex (PAS_chr4_0153_GPIRV_sec_Cwh43p_Las21p_Mcd4p_complex)
   Ceramide 3 Phytosphingosinen C260OH C44H89NO5 + PAS_chr4_0153_GPI_G4 → 1,2-Diacylglycerol, yeast-specific + PAS_chr4_0153_GPI_G5  (endoplasmic reticulum)

3403. PAS_chr4_0153_GPI_removes a PEtN on the second mannose_Ted1p (PAS_chr4_0153_GPIRVI_sec_Ted1p_complex)
   H2O + PAS_chr4_0153_GPI_G5 → ethamp + PAS_chr4_0153_GPI_G6  (endoplasmic reticulum)

3404. PAS_chr4_0610_GPI_the luminal part of the protein is attached to a GPI anchor via a phosphoethanolaminethe luminal part of the protein is attached to a GPI anchor via a phosphoethanolamine_GPIR_complex (PAS_chr4_0610_GPIRI_sec_GPIR_complex)
   6-O-2-O-((2-aminoethyl)phosphoryl)-alpha-D-mannosyl-(1-2)-{alpha-D-mannosyl-2-O-((2-aminoethyl)phosphoryl)-(1-2)-alpha-D-mannosyl-(1-6)-2-O-((2-aminoethyl)phosphoryl)-alpha-D-mannosyl-(1-4)-alpha-D-glucosaminyl}-O-acyl-1-phosphatidyl-1D-myo-inositol + PAS_chr4_0610 → H2O + PAS_chr4_0610_GPI_G1  (endoplasmic reticulum)

3405. PAS_chr4_0610_GPI_removes the acyl chain from the inositol_Bst1p (PAS_chr4_0610_GPIRII_sec_Bst1p_complex)
   PAS_chr4_0610_GPI_G1 → hdca + PAS_chr4_0610_GPI_G2  (endoplasmic reticulum)

3406. PAS_chr4_0610_GPI_removal of the unsaturated acyl chain at the sn-2 position of diacylglycerol to form lyso-GPI_Per1p (PAS_chr4_0610_GPIRIII_sec_Per1p_complex)
   H2O + PAS_chr4_0610_GPI_G2 → ocdcea + PAS_chr4_0610_GPI_G3  (endoplasmic reticulum)

3407. PAS_chr4_0610_GPI_C26 saturated acyl chain is transferred to the sn-2 position_Gup1p (PAS_chr4_0610_GPIRIV_sec_Gup1p_complex)
   Hexacosanoyl-CoA + PAS_chr4_0610_GPI_G3 → H+ + CoA + PAS_chr4_0610_GPI_G4  (endoplasmic reticulum)

3408. PAS_chr4_0610_GPI_the lipid moiety is further changed to ceramide consisting of PHS with a hydroxy-C26 fatty acid_Cwh43p_Las21p_Mcd4p_complex (PAS_chr4_0610_GPIRV_sec_Cwh43p_Las21p_Mcd4p_complex)
   Ceramide 3 Phytosphingosinen C260OH C44H89NO5 + PAS_chr4_0610_GPI_G4 → 1,2-Diacylglycerol, yeast-specific + PAS_chr4_0610_GPI_G5  (endoplasmic reticulum)

3409. PAS_chr4_0610_GPI_removes a PEtN on the second mannose_Ted1p (PAS_chr4_0610_GPIRVI_sec_Ted1p_complex)
   H2O + PAS_chr4_0610_GPI_G5 → ethamp + PAS_chr4_0610_GPI_G6  (endoplasmic reticulum)

3410. PAS_chr4_0953_GPI_the luminal part of the protein is attached to a GPI anchor via a phosphoethanolaminethe luminal part of the protein is attached to a GPI anchor via a phosphoethanolamine_GPIR_complex (PAS_chr4_0953_GPIRI_sec_GPIR_complex)
   6-O-2-O-((2-aminoethyl)phosphoryl)-alpha-D-mannosyl-(1-2)-{alpha-D-mannosyl-2-O-((2-aminoethyl)phosphoryl)-(1-2)-alpha-D-mannosyl-(1-6)-2-O-((2-aminoethyl)phosphoryl)-alpha-D-mannosyl-(1-4)-alpha-D-glucosaminyl}-O-acyl-1-phosphatidyl-1D-myo-inositol + PAS_chr4_0953 → H2O + PAS_chr4_0953_GPI_G1  (endoplasmic reticulum)

3411. PAS_chr4_0953_GPI_removes the acyl chain from the inositol_Bst1p (PAS_chr4_0953_GPIRII_sec_Bst1p_complex)
   PAS_chr4_0953_GPI_G1 → hdca + PAS_chr4_0953_GPI_G2  (endoplasmic reticulum)

3412. PAS_chr4_0953_GPI_removal of the unsaturated acyl chain at the sn-2 position of diacylglycerol to form lyso-GPI_Per1p (PAS_chr4_0953_GPIRIII_sec_Per1p_complex)
   H2O + PAS_chr4_0953_GPI_G2 → ocdcea + PAS_chr4_0953_GPI_G3  (endoplasmic reticulum)

3413. PAS_chr4_0953_GPI_C26 saturated acyl chain is transferred to the sn-2 position_Gup1p (PAS_chr4_0953_GPIRIV_sec_Gup1p_complex)
   Hexacosanoyl-CoA + PAS_chr4_0953_GPI_G3 → H+ + CoA + PAS_chr4_0953_GPI_G4  (endoplasmic reticulum)

3414. PAS_chr4_0953_GPI_the lipid moiety is further changed to ceramide consisting of PHS with a hydroxy-C26 fatty acid_Cwh43p_Las21p_Mcd4p_complex (PAS_chr4_0953_GPIRV_sec_Cwh43p_Las21p_Mcd4p_complex)
   Ceramide 3 Phytosphingosinen C260OH C44H89NO5 + PAS_chr4_0953_GPI_G4 → 1,2-Diacylglycerol, yeast-specific + PAS_chr4_0953_GPI_G5  (endoplasmic reticulum)

3415. PAS_chr4_0953_GPI_removes a PEtN on the second mannose_Ted1p (PAS_chr4_0953_GPIRVI_sec_Ted1p_complex)
   H2O + PAS_chr4_0953_GPI_G5 → ethamp + PAS_chr4_0953_GPI_G6  (endoplasmic reticulum)

3416. PAS_chr1-1_0437_GPI_the luminal part of the protein is attached to a GPI anchor via a phosphoethanolaminethe luminal part of the protein is attached to a GPI anchor via a phosphoethanolamine_GPIR_complex (PAS_chr1-1_0437_GPIRI_sec_GPIR_complex)
   6-O-2-O-((2-aminoethyl)phosphoryl)-alpha-D-mannosyl-(1-2)-{alpha-D-mannosyl-2-O-((2-aminoethyl)phosphoryl)-(1-2)-alpha-D-mannosyl-(1-6)-2-O-((2-aminoethyl)phosphoryl)-alpha-D-mannosyl-(1-4)-alpha-D-glucosaminyl}-O-acyl-1-phosphatidyl-1D-myo-inositol + PAS_chr1-1_0437 → H2O + PAS_chr1-1_0437_GPI_G1  (endoplasmic reticulum)

3417. PAS_chr1-1_0437_GPI_removes the acyl chain from the inositol_Bst1p (PAS_chr1-1_0437_GPIRII_sec_Bst1p_complex)
   PAS_chr1-1_0437_GPI_G1 → hdca + PAS_chr1-1_0437_GPI_G2  (endoplasmic reticulum)

3418. PAS_chr1-1_0437_GPI_removal of the unsaturated acyl chain at the sn-2 position of diacylglycerol to form lyso-GPI_Per1p (PAS_chr1-1_0437_GPIRIII_sec_Per1p_complex)
   H2O + PAS_chr1-1_0437_GPI_G2 → ocdcea + PAS_chr1-1_0437_GPI_G3  (endoplasmic reticulum)

3419. PAS_chr1-1_0437_GPI_C26 saturated acyl chain is transferred to the sn-2 position_Gup1p (PAS_chr1-1_0437_GPIRIV_sec_Gup1p_complex)
   Hexacosanoyl-CoA + PAS_chr1-1_0437_GPI_G3 → H+ + CoA + PAS_chr1-1_0437_GPI_G4  (endoplasmic reticulum)

3420. PAS_chr1-1_0437_GPI_the lipid moiety is further changed to ceramide consisting of PHS with a hydroxy-C26 fatty acid_Cwh43p_Las21p_Mcd4p_complex (PAS_chr1-1_0437_GPIRV_sec_Cwh43p_Las21p_Mcd4p_complex)
   Ceramide 3 Phytosphingosinen C260OH C44H89NO5 + PAS_chr1-1_0437_GPI_G4 → 1,2-Diacylglycerol, yeast-specific + PAS_chr1-1_0437_GPI_G5  (endoplasmic reticulum)

3421. PAS_chr1-1_0437_GPI_removes a PEtN on the second mannose_Ted1p (PAS_chr1-1_0437_GPIRVI_sec_Ted1p_complex)
   H2O + PAS_chr1-1_0437_GPI_G5 → ethamp + PAS_chr1-1_0437_GPI_G6  (endoplasmic reticulum)